vitamin E biosynthesis (tocotrienols) in an organism or community that the file does not name
Subsystem of ATLASmodel_new (apachecolab/GEM-Generation-Pipeline), a genome-scale metabolic model of an organism or community that the file does not name. It holds 4 reactions.
The model file names no subsystems; reactions are grouped by the subsystem or pathway that their identifiers have in BiGG, VMH, KEGG or MetaCyc, so a group may be only a fragment of its pathway.

1. R25453
   S-Adenosyl-L-methionine|S-Adenosylmethionine|AdoMet|SAM| + gamma-Tocotrienol <=> S-Adenosyl-L-homocysteine|S-Adenosylhomocysteine| + alpha-Tocotrienol

2. R25225
   S-Adenosyl-L-methionine|S-Adenosylmethionine|AdoMet|SAM| + 6-Geranylgeranyl-2-methylbenzene-1,4-diol <=> S-Adenosyl-L-homocysteine|S-Adenosylhomocysteine| + 6-Geranylgeranyl-2,3-dimethylbenzene-1,4-diol

3. R25465
   S-Adenosyl-L-methionine|S-Adenosylmethionine|AdoMet|SAM| + delta-Tocotrienol <=> S-Adenosyl-L-homocysteine|S-Adenosylhomocysteine| + beta-Tocotrienol

4. R47311
   Geranylgeranyl diphosphate + Homogentisate <=> CO2 + Diphosphate + 6-Geranylgeranyl-2-methylbenzene-1,4-diol